P3_B5 (Mvgnu/glyclact): 4 hydroxyphenylacetate catabolism
Organism: an organism or community that the file does not name
11 reactions and 2 genes.
The model file names no subsystems; reactions are grouped by the subsystem or pathway that their identifiers have in BiGG, VMH, KEGG or MetaCyc, so a group may be only a fragment of its pathway.

- 4-Hydroxyphenylacetate + FADH2 + O2 => 3-4-Dihydroxyphenylacetate + FAD + H2O in the cytosol. 4 hydroxyphenylacetate 3 monooxygenase FADH2 (EC 1.14.14.9), encoded by LMKPPEFF_02000. MetaNetX MNXR95018.
- 3-4-Dihydroxyphenylacetate + O2 => 2-Hydroxy-5-carboxymethylmuconate-Semialdehyde + H+ in the cytosol. 3 4 dihydroxyphenylacetate 2 3 dioxygenase (EC 1.13.11.15), no gene assigned. Rhea 15633, 15634; KEGG R03303; MetaNetX MNXR94835.
- 2-Hydroxy-5-carboxymethylmuconate-Semialdehyde + H2O + NAD+ => 5-Carboxymethyl-2-hydroxymuconate + 2 H+ + NADH in the cytosol. 4 carboxy 2 hydroxymuconate 6 semialdehyde dehydrogenase (EC 1.1.1.312, 1.2.1.60), no gene assigned. Rhea 15681, 15682; KEGG R04418; MetaNetX MNXR94997.
- 5-Carboxymethyl-2-hydroxymuconate => 5-Carboxy-2-oxohept-3-enedioate in the cytosol. 5 carboxymethyl 2 hydroxymuconate delta isomerase (EC 5.3.3.10), no gene assigned. KEGG R04379; MetaNetX MNXR142618.
- 5-Carboxy-2-oxohept-3-enedioate + H+ => 2-Hydroxyhepta-2-4-dienedioate + CO2 in the cytosol. 5 carboxy 2 oxohept 3 enedioate decarboxylation, encoded by LMKPPEFF_02338. MetaNetX MNXR142617.
- 2-Hydroxyhepta-2-4-dienedioate + H2O => 4-Hydroxy-2-ketopimelate in the cytosol. 2hh24dd hydratase, no gene assigned. MetaNetX MNXR94799.
- 4-Hydroxy-2-ketopimelate => Pyruvate + Succinic semialdehyde in the cytosol. 4h2kpi Lyase (EC 4.1.2.52), no gene assigned. Rhea 25788, 25789; KEGG R01645; MetaNetX MNXR95000.
- 4 Hydroxyphenylacetic acid C8H8O3 + FADH2 + O2 => 3-4-Dihydroxyphenylacetate + FAD + H2O in the cytosol. 4 hydroxyphenylacetate 3 monooxygenase FADH2 (EC 1.14.14.9), encoded by LMKPPEFF_02000. Rhea 30595, 30596; MetaNetX MNXR137946.
- 3-4-Dihydroxyphenylacetate + O2 => 2-Hydroxy-5-carboxymethylmuconate-Semialdehyde + H+ in the cytosol. 3 4 dihydroxyphenylacetate 2 3 dioxygenase (EC 1.13.11.15), no gene assigned. Rhea 15633, 15634; KEGG R03303; MetaNetX MNXR94835.
- 4 Hydroxyphenylacetic acid C8H8O3 + H+ + NADH + O2 => 3-4-Dihydroxyphenylacetate + H2O + NAD+ in the cytosol. 4 hydroxyphenylacetate 3 monooxygenase nadh (EC 1.14.14.9), encoded by LMKPPEFF_02000. Rhea 16681, 16682; KEGG R02698; MetaNetX MNXR137947.
- 4-Hydroxyphenylacetate + H+ + NADH + O2 => 3-4-Dihydroxyphenylacetate + H2O + NAD+ in the cytosol. 4 hydroxyphenylacetate 3 monooxygenase nadh (EC 1.14.14.9), encoded by LMKPPEFF_02000. MetaNetX MNXR95019.

Genes: LMKPPEFF_02000, LMKPPEFF_02338